Inositol phosphate metabolism in Streptococcus thermophilus JIM 8232
Subsystem of AGORA2 Streptococcus thermophilus JIM 8232, a genome-scale metabolic model of Streptococcus thermophilus JIM 8232, version 2.01. It holds 5 reactions and 3 genes.

- Water + 1D-myo-inositol 1-phosphate(2-) => myo-inositol + hydrogenphosphate in the cytosol. Myo-Inositol 1-Phosphatase (EC 3.1.3.25), encoded by STH8232_RS05220.
- Water + 1D-myo-inositol 3-phosphate(2-) => myo-inositol + hydrogenphosphate in the cytosol. Myo-Inositol 3-Phosphatase (EC 3.1.3.25), encoded by STH8232_RS05220.
- Water + 1D-myo-inositol 4-phosphate(2-) => myo-inositol + hydrogenphosphate in the cytosol. Myo-Inositol 4-Phosphatase (EC 3.1.3.25), encoded by STH8232_RS05220.
- Water + myo-inositol hexakisphosphate(12-) <=> myo-inositol 1,3,4,5,6-pentakisphosphate(10-) + hydrogenphosphate in the cytosol. myo-Inositol-hexakisphosphate 6-phosphohydrolase, encoded by STH8232_RS07500.
- ATP + 1-phosphatidyl-1D-myo-inositol 4-phosphate(3-) <=> ADP + proton + phosphatidylinositol 4,5-bisphosphate in the cytosol. ATP:1-phosphatidyl-1D-myo-inositol-4-phosphate 5-phosphotransferase, encoded by WP_014621371.1.